Phosphatidylcholine Biosynthesis PC(22:5(7Z,10Z,13Z,16Z,19Z)/18:1(9Z)) (SMP0014947, PW015818)

Organism: Homo sapiens
Category: Metabolite Pathway / Metabolic

Summary:
Phosphatidylcholines (PC) are a class of phospholipids that incorporate a phosphocholine headgroup into a diacylglycerol backbone. They are the most abundant phospholipid in eukaryotic cell membranes and has both structural and signalling roles. In eukaryotes, there exist two phosphatidylcholine biosynthesis pathways: the Kennedy pathway and the methylation pathway. The Kennedy pathway begins with the direct phosphorylation of free choline into phosphocholine followed by conversion into CDP-choline and subsequently phosphatidylcholine. It is the major synthesis route in animals. The methylation pathway involves the 3 successive methylations of phosphatidylethanolamine to form phosphatidylcholine. The first reaction of the Kennedy pathway involves the cytosol-localized enzyme choline/ethanolamine kinase catalyzing the conversion of choline into phosphocholine. Second, choline-phosphate cytidylyltransferase, localized to the endoplasmic reticulum membrane, catalyzes the conversion of phosphocholine to CDP-choline. Last, choline/ethanolaminephosphotransferase catalyzes phosphatidylcholine biosynthesis from CDP-choline. It requires either magnesium or manganese ions as cofactors. A parallel Kennedy pathway forms phosphatidylethanolamine from ethanolamine - the only difference being a different enzyme, ethanolamine-phosphate cytidylyltransferase, catalyzing the second step. Phosphatidylethanolamine is also synthesized from phosphatidylserine in the mitochondrial membrane by phosphatidylserine decarboxylase. Phosphatidylethanolamine funnels into the methylation pathway in which phosphatidylethanolamine N-methyltransferase (PEMT) then catalyzes three sequential N-methylation steps to convert phosphatidylethanolamine to phosphatidylcholine. PEMT uses S-adenosyl-L-methionine as a methyl donor.

Steps:
1. Ethanolamine + Adenosine triphosphate => Adenosine diphosphate + Hydrogen Ion + O-Phosphoethanolamine; enzyme: Choline kinase alpha (CHKA); EC 2.7.1.82
2. Cytidine triphosphate + O-Phosphoethanolamine => CDP-Ethanolamine + Pyrophosphate; enzyme: Ethanolamine-phosphate cytidylyltransferase (PCYT2); EC 2.7.7.14
3. CDP-Ethanolamine + DG(22:5(7Z,10Z,13Z,16Z,19Z)/18:1(9Z)/0:0) => Cytidine monophosphate + PE(22:5(7Z,10Z,13Z,16Z,19Z)/18:1(9Z)); enzyme: Choline/ethanolaminephosphotransferase 1 (CEPT1)
4. S-Adenosylmethionine + PE(22:5(7Z,10Z,13Z,16Z,19Z)/18:1(9Z)) => S-Adenosylhomocysteine + PE-NMe(22:5(7Z,10Z,13Z,16Z,19Z)/18:1(9Z)); enzyme: Phosphatidylethanolamine N-methyltransferase (PEMT)
5. PE-NMe(22:5(7Z,10Z,13Z,16Z,19Z)/18:1(9Z)) + S-Adenosylmethionine => PE-NMe2(22:5(7Z,10Z,13Z,16Z,19Z)/18:1(9Z)) + S-Adenosylhomocysteine; enzyme: Phosphatidylethanolamine N-methyltransferase (PEMT); EC 2.1.1.71
6. PE-NMe2(22:5(7Z,10Z,13Z,16Z,19Z)/18:1(9Z)) + S-Adenosylmethionine => S-Adenosylhomocysteine + PC(22:5(7Z,10Z,13Z,16Z,19Z)/18:1(9Z)); enzyme: Phosphatidylethanolamine N-methyltransferase (PEMT); EC 2.1.1.71
7. Choline + Adenosine triphosphate => Adenosine diphosphate + Phosphorylcholine; enzyme: Choline kinase alpha (CHKA)
8. Cytidine triphosphate + Phosphorylcholine => CDP-Choline + Pyrophosphate; enzyme: Choline-phosphate cytidylyltransferase A (PCYT1A); EC 2.7.7.15
9. DG(22:5(7Z,10Z,13Z,16Z,19Z)/18:1(9Z)/0:0) + CDP-Choline => Cytidine monophosphate + Hydrogen Ion + PC(22:5(7Z,10Z,13Z,16Z,19Z)/18:1(9Z)); enzyme: Choline/ethanolaminephosphotransferase 1 (CEPT1)
10. PS(22:5(7Z,10Z,13Z,16Z,19Z)/18:1(9Z)) => Carbon dioxide + PE(22:5(7Z,10Z,13Z,16Z,19Z)/18:1(9Z)); enzyme: Phosphatidylserine decarboxylase proenzyme (PISD)

Proteins:
Phosphatidylethanolamine N-methyltransferase (PEMT, Q9UBM1); Phosphatidylserine decarboxylase proenzyme (PISD, Q9UG56); Ethanolamine-phosphate cytidylyltransferase (PCYT2, Q99447); Choline/ethanolaminephosphotransferase 1 (CEPT1, Q9Y6K0); Choline kinase alpha (CHKA, P35790); Choline-phosphate cytidylyltransferase A (PCYT1A, P49585)

Metabolites:
Adenosine diphosphate; Adenosine triphosphate; CDP-Choline; CDP-Ethanolamine; Carbon dioxide; Choline; Cytidine monophosphate; Cytidine triphosphate; DG(22:5(7Z,10Z,13Z,16Z,19Z)/18:1(9Z)/0:0); Ethanolamine; Hydrogen Ion; O-Phosphoethanolamine; PC(22:5(7Z,10Z,13Z,16Z,19Z)/18:1(9Z)); PE(22:5(7Z,10Z,13Z,16Z,19Z)/18:1(9Z)); PE-NMe(22:5(7Z,10Z,13Z,16Z,19Z)/18:1(9Z)); PE-NMe2(22:5(7Z,10Z,13Z,16Z,19Z)/18:1(9Z)); PS(22:5(7Z,10Z,13Z,16Z,19Z)/18:1(9Z)); Phosphorylcholine; Pyrophosphate; S-Adenosylhomocysteine; S-Adenosylmethionine

References:
PMID 19915674, PMID 22791820, PMID 10893425, PMID 24387990, PMID 24387991, PMID 7918629, PMID 9083101, PMID 14702039